A KEGG organism pathway
Organism: Gaopeijia maritima (Prokaryotes > Bacteria > Gemmatimonadota > Gaopeijia)
Derived from the reference map by orthology, which does not show that the pathway is active here.
Only part of this genome's gene assignments is listed here. (part 3 of 4)

Reaction sequence 38 (genes listed for only part of it)
Step 5: N-(L-Arginino)succinate <=> L-Arginine. Reaction R01086 (argH), as in step 8 of reaction sequence 33.
Step 6: L-Arginine <=> CO2 + Ammonia. Reaction R13308.

Reaction sequence 39 (genes listed for only part of it)
Step 1: L-Methionine <=> S-Adenosyl-L-methionine. Orthophosphate + Diphosphate + S-Adenosyl-L-methionine <=> ATP + L-Methionine + H2O (R00177, EC 2.5.1.6). Catalysed by S-adenosylmethionine synthetase: metK (V3331_06445).
Step 2: S-Adenosyl-L-methionine <=> S-Adenosyl-L-homocysteine. Reaction R04858.
Step 3: S-Adenosyl-L-homocysteine <=> L-Homocysteine. S-Adenosyl-L-homocysteine + H2O <=> Adenosine + L-Homocysteine (R00192, EC 3.13.2.1). Catalysed by adenosylhomocysteinase: ahcY (V3331_08925).
Step 4: L-Serine + L-Homocysteine <=> L-Cystathionine. Reaction R01290.

Further reactions
- Acetyl-CoA <=> Malonyl-CoA. ATP + Acetyl-CoA + HCO3- <=> ADP + Orthophosphate + Malonyl-CoA (R00742, EC 6.4.1.2). Catalysed by acetyl-CoA carboxylase, biotin carboxylase subunit: accC (V3331_06555), accC (V3331_08420); acetyl-CoA carboxylase carboxyl transferase subunit beta: accD (V3331_03405); acetyl-CoA carboxylase biotin carboxyl carrier protein: accB (V3331_08425).
- (S)-Methylmalonyl-CoA <=> (R)-Methylmalonyl-CoA. (R)-Methylmalonyl-CoA <=> (S)-Methylmalonyl-CoA (R02765, EC 5.1.99.1). Catalysed by methylmalonyl-CoA/ethylmalonyl-CoA epimerase: mce (V3331_03475).
- Malonyl-CoA + Acyl-carrier protein <=> Malonyl-[acyl-carrier protein]. Malonyl-CoA + Acyl-carrier protein <=> CoA + Malonyl-[acyl-carrier protein] (R01626, EC 2.3.1.39). Catalysed by [acyl-carrier-protein] S-malonyltransferase: fabD (V3331_06685).
- OPC8-CoA <=> trans-2-Enoyl-OPC8-CoA. OPC8-CoA + FAD <=> trans-2-Enoyl-OPC8-CoA + FADH2 (R07888, EC 1.3.3.6). Catalysed by acyl-CoA oxidase: V3331_09960.
- 3-Oxo-OPC8-CoA <=> OPC6-CoA. OPC6-CoA + Acetyl-CoA <=> CoA + 3-Oxo-OPC8-CoA (R07891, EC 2.3.1.16). Catalysed by acetyl-CoA acyltransferase: fadI.
- OPC6-CoA <=> trans-2-Enoyl-OPC6-CoA. OPC6-CoA + FAD <=> trans-2-Enoyl-OPC6-CoA + FADH2 (R07892, EC 1.3.3.6). Catalysed by acyl-CoA oxidase: V3331_09960.
- 3-Oxo-OPC6-CoA <=> OPC4-CoA. OPC4-CoA + Acetyl-CoA <=> CoA + 3-Oxo-OPC6-CoA (R07895, EC 2.3.1.16). Catalysed by acetyl-CoA acyltransferase: fadI.
- OPC4-CoA <=> trans-2-Enoyl-OPC4-CoA. OPC4-CoA + FAD <=> trans-2-Enoyl-OPC4-CoA + FADH2 (R07896, EC 1.3.3.6). Catalysed by acyl-CoA oxidase: V3331_09960.
- 3-Oxo-OPC4-CoA <=> (+)-7-Isojasmonic acid CoA. (+)-7-Isojasmonic acid CoA + Acetyl-CoA <=> CoA + 3-Oxo-OPC4-CoA (R07899, EC 2.3.1.16). Catalysed by acetyl-CoA acyltransferase: fadI.
- (2S)-Ethylmalonyl-CoA <=> (2R)-Ethylmalonyl-CoA (R09979, EC 5.1.99.1). Catalysed by methylmalonyl-CoA/ethylmalonyl-CoA epimerase: mce.
- 3-Methyl-2-oxobutanoic acid <=> L-Valine. L-Valine + 2-Oxoglutarate <=> 3-Methyl-2-oxobutanoic acid + L-Glutamate (R01214, EC 2.6.1.42). Catalysed by branched-chain amino acid aminotransferase: V3331_17905.
- (S)-3-Methyl-2-oxopentanoic acid <=> L-Isoleucine. L-Isoleucine + 2-Oxoglutarate <=> (S)-3-Methyl-2-oxopentanoic acid + L-Glutamate (R02199, EC 2.6.1.42). Catalysed by branched-chain amino acid aminotransferase: V3331_17905.
- (5S,6S)-6-Amino-5-hydroxycyclohexa-1,3-diene-1-carboxylate <=> (1R,6S)-6-Amino-5-oxocyclohex-2-ene-1-carboxylate (R09707, EC 5.3.3.17). Catalysed by trans-2,3-dihydro-3-hydroxyanthranilate isomerase: V3331_10350.
- Glutaryl-CoA <=> Crotonoyl-CoA. Glutaryl-CoA + Electron-transferring flavoprotein <=> Crotonoyl-CoA + Reduced electron-transferring flavoprotein + CO2 (R02488, EC 1.3.8.6). Catalysed by glutaryl-CoA dehydrogenase: V3331_17950.
- Chorismate <=> Isochorismate (R01717, EC 5.4.4.2). Catalysed by menaquinone-specific isochorismate synthase: V3331_10000.
- Isochorismate <=> 2-Succinyl-5-enolpyruvyl-6-hydroxy-3-cyclohexene-1-carboxylate. Isochorismate + 2-Oxoglutarate <=> 2-Succinyl-5-enolpyruvyl-6-hydroxy-3-cyclohexene-1-carboxylate + CO2 (R08165, EC 2.2.1.9). Catalysed by 2-succinyl-5-enolpyruvyl-6-hydroxy-3-cyclohexene-1-carboxylate synthase: menD (V3331_09995).
- 2-Succinyl-5-enolpyruvyl-6-hydroxy-3-cyclohexene-1-carboxylate <=> (1R,6R)-6-Hydroxy-2-succinylcyclohexa-2,4-diene-1-carboxylate. 2-Succinyl-5-enolpyruvyl-6-hydroxy-3-cyclohexene-1-carboxylate <=> (1R,6R)-6-Hydroxy-2-succinylcyclohexa-2,4-diene-1-carboxylate + Pyruvate (R08166, EC 4.2.99.20). Catalysed by 2-succinyl-6-hydroxy-2,4-cyclohexadiene-1-carboxylate synthase: menH (V3331_11405).
- (1R,6R)-6-Hydroxy-2-succinylcyclohexa-2,4-diene-1-carboxylate <=> 2-Succinylbenzoate. 2-Succinylbenzoate + H2O <=> (1R,6R)-6-Hydroxy-2-succinylcyclohexa-2,4-diene-1-carboxylate (R04031, EC 4.2.1.113). Catalysed by o-succinylbenzoate synthase: menC (V3331_13605).
- Glycine <=> L-Serine. 5,10-Methylenetetrahydrofolate + Glycine + H2O <=> Tetrahydrofolate + L-Serine (R00945, EC 2.1.2.1). Catalysed by glycine hydroxymethyltransferase: glyA (V3331_08185).
- L-Serine <=> Hydroxypyruvate. L-Serine + Glyoxylate <=> Hydroxypyruvate + Glycine (R00588, EC 2.6.1.45). Catalysed by alanine-glyoxylate transaminase / serine-glyoxylate transaminase / serine-pyruvate transaminase: V3331_02400.
- D-Glycerate <=> 2-Phospho-D-glycerate. D-Glycerate + ATP <=> 2-Phospho-D-glycerate + ADP (R08572, EC 2.7.1.165). Catalysed by glycerate 2-kinase: V3331_10630.
- UDP-N-acetyl-alpha-D-glucosamine <=> UDP-3-O-(3-hydroxytetradecanoyl)-N-acetylglucosamine. (3R)-3-Hydroxytetradecanoyl-[acyl-carrier protein] + UDP-N-acetyl-alpha-D-glucosamine <=> Acyl-carrier protein + UDP-3-O-(3-hydroxytetradecanoyl)-N-acetylglucosamine (R04567, EC 2.3.1.129). Catalysed by UDP-N-acetylglucosamine acyltransferase: lpxA (V3331_05815).
- UDP-3-O-(3-hydroxytetradecanoyl)-D-glucosamine <=> UDP-2,3-bis(3-hydroxytetradecanoyl)glucosamine. UDP-3-O-(3-hydroxytetradecanoyl)-D-glucosamine + (3R)-3-Hydroxytetradecanoyl-[acyl-carrier protein] <=> UDP-2,3-bis(3-hydroxytetradecanoyl)glucosamine + Acyl-carrier protein (R04550, EC 2.3.1.191). Catalysed by UDP-3-O-[3-hydroxymyristoyl] glucosamine N-acyltransferase: lpxD (V3331_05825).
- UDP-2,3-bis(3-hydroxytetradecanoyl)glucosamine + Lipid X <=> Lipid A disaccharide. UDP-2,3-bis(3-hydroxytetradecanoyl)glucosamine + Lipid X <=> UDP + Lipid A disaccharide (R04606, EC 2.4.1.182). Catalysed by lipid-A-disaccharide synthase: lpxB (V3331_05800).
- Lipid A disaccharide <=> 2,3,2'3'-Tetrakis(3-hydroxytetradecanoyl)-D-glucosaminyl-1,6-beta-D-glucosamine 1,4'-bisphosphate. ATP + Lipid A disaccharide <=> ADP + 2,3,2'3'-Tetrakis(3-hydroxytetradecanoyl)-D-glucosaminyl-1,6-beta-D-glucosamine 1,4'-bisphosphate (R04657, EC 2.7.1.130). Catalysed by tetraacyldisaccharide 4'-kinase: V3331_05790.
- alpha-D-Glucose 6-phosphate <=> beta-D-Glucose 6-phosphate (R02739, EC 5.3.1.9). Catalysed by glucose-6-phosphate isomerase: V3331_01805.
- Glyoxylate + L-Glutamate <=> 2-Oxoglutarate + Glycine. Glycine + 2-Oxoglutarate <=> Glyoxylate + L-Glutamate (R00372, EC 2.6.1.44). Catalysed by alanine-glyoxylate transaminase / serine-glyoxylate transaminase / serine-pyruvate transaminase: V3331_02400.
- Glyoxylate <=> Glycine. L-Alanine + Glyoxylate <=> Pyruvate + Glycine (R00369, EC 2.6.1.44). Catalysed by alanine-glyoxylate transaminase / serine-glyoxylate transaminase / serine-pyruvate transaminase: V3331_02400.
- Malonyl-[acp] methyl ester <=> 3-Ketoglutaryl-[acp] methyl ester. Malonyl-[acp] methyl ester + Malonyl-[acyl-carrier protein] <=> 3-Ketoglutaryl-[acp] methyl ester + CO2 + Acyl-carrier protein (R10115, EC 2.3.1.179). Catalysed by 3-oxoacyl-[acyl-carrier-protein] synthase II: fabF.
- 3-Ketoglutaryl-[acp] methyl ester <=> 3-Hydroxyglutaryl-[acp] methyl ester. 3-Ketoglutaryl-[acp] methyl ester + NADPH + H+ <=> 3-Hydroxyglutaryl-[acp] methyl ester + NADP+ (R10116, EC 1.1.1.100). Catalysed by 3-oxoacyl-[acyl-carrier protein] reductase: V3331_02850.
- Glutaryl-[acp] methyl ester <=> 3-Ketopimeloyl-[acp] methyl ester. Glutaryl-[acp] methyl ester + Malonyl-[acyl-carrier protein] <=> 3-Ketopimeloyl-[acp] methyl ester + CO2 + Acyl-carrier protein (R10119, EC 2.3.1.179). Catalysed by 3-oxoacyl-[acyl-carrier-protein] synthase II: fabF.
- 3-Ketopimeloyl-[acp] methyl ester <=> 3-Hydroxypimeloyl-[acp] methyl ester. 3-Ketopimeloyl-[acp] methyl ester + NADPH + H+ <=> 3-Hydroxypimeloyl-[acp] methyl ester + NADP+ (R10120, EC 1.1.1.100). Catalysed by 3-oxoacyl-[acyl-carrier protein] reductase: V3331_02850.
- 2,5-Diamino-6-(5-phospho-D-ribosylamino)pyrimidin-4(3H)-one <=> 5-Amino-6-(5'-phosphoribosylamino)uracil. 2,5-Diamino-6-(5-phospho-D-ribosylamino)pyrimidin-4(3H)-one + H2O <=> 5-Amino-6-(5'-phosphoribosylamino)uracil + Ammonia (R03459, EC 3.5.4.26). Catalysed by diaminohydroxyphosphoribosylaminopyrimidine deaminase / 5-amino-6-(5-phosphoribosylamino)uracil reductase: ribD (V3331_06515).
- 5-Amino-6-(5'-phosphoribosylamino)uracil <=> 5-Amino-6-(5'-phospho-D-ribitylamino)uracil. 5-Amino-6-(5'-phospho-D-ribitylamino)uracil + NADP+ <=> 5-Amino-6-(5'-phosphoribosylamino)uracil + NADPH + H+ (R03458, EC 1.1.1.193). Catalysed by diaminohydroxyphosphoribosylaminopyrimidine deaminase / 5-amino-6-(5-phosphoribosylamino)uracil reductase: ribD.
- 5-Amino-6-(1-D-ribitylamino)uracil + L-3,4-Dihydroxybutan-2-one 4-phosphate <=> 6,7-Dimethyl-8-(D-ribityl)lumazine. 5-Amino-6-(1-D-ribitylamino)uracil + L-3,4-Dihydroxybutan-2-one 4-phosphate <=> 6,7-Dimethyl-8-(D-ribityl)lumazine + 2 H2O + Orthophosphate (R04457, EC 2.5.1.78). Catalysed by 6,7-dimethyl-8-ribityllumazine synthase: ribH (V3331_06500).
- N-Succinyl-2-L-amino-6-oxoheptanedioate <=> N-Succinyl-LL-2,6-diaminoheptanedioate. N-Succinyl-LL-2,6-diaminoheptanedioate + 2-Oxoglutarate <=> N-Succinyl-2-L-amino-6-oxoheptanedioate + L-Glutamate (R04475, EC 2.6.1.17). Catalysed by acetylornithine/N-succinyldiaminopimelate aminotransferase: V3331_04505.
- 3-Oxoadipyl-CoA <=> Succinyl-CoA. Succinyl-CoA + Acetyl-CoA <=> CoA + 3-Oxoadipyl-CoA (R00829, EC 2.3.1.16). Catalysed by acetyl-CoA acyltransferase: fadI.
- Coproporphyrin III <=> Fe-coproporphyrin III. Fe-coproporphyrin III + 2 H+ <=> Coproporphyrin III + Fe2+ (R11329, EC 4.99.1.9). Catalysed by protoporphyrin/coproporphyrin ferrochelatase: hemH.
- (Z)-But-2-ene-1,2,3-tricarboxylate <=> (2S,3R)-3-Hydroxybutane-1,2,3-tricarboxylate. (2S,3R)-3-Hydroxybutane-1,2,3-tricarboxylate <=> (Z)-But-2-ene-1,2,3-tricarboxylate + H2O (R04425, EC 4.2.1.99). Catalysed by aconitate hydratase A / 2-methylisocitrate dehydratase: acnA.
- L-Leucine <=> 4-Methyl-2-oxopentanoate. L-Leucine + 2-Oxoglutarate <=> 4-Methyl-2-oxopentanoate + L-Glutamate (R01090, EC 2.6.1.42). Catalysed by branched-chain amino acid aminotransferase: V3331_17905.
- 4-Methyl-2-oxopentanoate + Thiamin diphosphate <=> 3-Methyl-1-hydroxybutyl-ThPP + CO2 (R07601, EC 1.2.4.4). Catalysed by 2-oxoisovalerate dehydrogenase E1 component: V3331_01530, V3331_10900.
- 3-Methyl-1-hydroxybutyl-ThPP + Enzyme N6-(lipoyl)lysine <=> [Dihydrolipoyllysine-residue (2-methylpropanoyl)transferase] S-(3-methylbutanoyl)dihydrolipoyllysine + Thiamin diphosphate (R07602, EC 1.2.4.4). Catalysed by 2-oxoisovalerate dehydrogenase E1 component: V3331_01530, V3331_10900.
- D-Mannose 6-phosphate <=> D-Mannose 1-phosphate (R01818, EC 5.4.2.8). Catalysed by phosphomannomutase: glmM (V3331_02750).
- (6Z,9Z,12Z,15Z,18Z,21Z)-Tetracosahexaenoyl-CoA => (2E,6Z,9Z,12Z,15Z,18Z,21Z)-Tetracosaheptaenoyl-CoA. (6Z,9Z,12Z,15Z,18Z,21Z)-Tetracosahexaenoyl-CoA + Oxygen <=> (2E,6Z,9Z,12Z,15Z,18Z,21Z)-Tetracosaheptaenoyl-CoA + Hydrogen peroxide (R07934, EC 1.3.3.6). Catalysed by acyl-CoA oxidase: V3331_09960.
- (6Z,9Z,12Z,15Z,18Z)-Tetracosapentaenoyl-CoA => (2E,6Z,9Z,12Z,15Z,18Z)-Tetracosahexaenoyl-CoA. (6Z,9Z,12Z,15Z,18Z)-Tetracosapentaenoyl-CoA + Oxygen <=> (2E,6Z,9Z,12Z,15Z,18Z)-Tetracosahexaenoyl-CoA + Hydrogen peroxide (R07950, EC 1.3.3.6). Catalysed by acyl-CoA oxidase: V3331_09960.
- Indoleglycerol phosphate <=> Indole. Indoleglycerol phosphate <=> Indole + D-Glyceraldehyde 3-phosphate (R02340, EC 4.2.1.20). Catalysed by tryptophan synthase alpha chain: trpA.
- Pantetheine 4'-phosphate <=> Dephospho-CoA. ATP + Pantetheine 4'-phosphate <=> Diphosphate + Dephospho-CoA (R03035, EC 2.7.7.3). Catalysed by pantetheine-phosphate adenylyltransferase: coaD (V3331_08255).
- Nitrite <=> Nitric oxide. Nitric oxide + H2O + Ferricytochrome c <=> Nitrite + Ferrocytochrome c + H+ (R00783, EC 1.7.2.1). Catalysed by nitrite reductase (NO-forming): nirK (V3331_06900).
- Nitrite <=> Nitric oxide. Nitric oxide + H2O + Oxidized azurin <=> Nitrite + Reduced azurin + H+ (R00785, EC 1.7.2.1). Catalysed by nitrite reductase (NO-forming): nirK.
- Acetyl phosphate <=> Acetyl-CoA. Acetyl-CoA + Orthophosphate <=> CoA + Acetyl phosphate (R00230, EC 2.3.1.8). Catalysed by phosphate acetyltransferase: pta (V3331_08250).
- Acetate <=> Acetyl-CoA. ATP + Acetate + CoA <=> AMP + Diphosphate + Acetyl-CoA (R00235, EC 6.2.1.1). Catalysed by acetyl-CoA synthetase: acs (V3331_02375).
- O-Phospho-4-hydroxy-L-threonine <=> 2-Amino-3-oxo-4-phosphonooxybutyrate. O-Phospho-4-hydroxy-L-threonine + NAD+ <=> 2-Amino-3-oxo-4-phosphonooxybutyrate + NADH + H+ (R05681, EC 1.1.1.262). Catalysed by 4-hydroxythreonine-4-phosphate dehydrogenase: pdxA (V3331_02465).
- 2-Amino-3-oxo-4-phosphonooxybutyrate <=> 3-Amino-2-oxopropyl phosphate. 2-Amino-3-oxo-4-phosphonooxybutyrate <=> 3-Amino-2-oxopropyl phosphate + CO2 (R07406, EC 1.1.1.262). Catalysed by 4-hydroxythreonine-4-phosphate dehydrogenase: pdxA.
- Pyridoxine phosphate <=> Pyridoxal phosphate. Pyridoxine phosphate + Oxygen <=> Hydrogen peroxide + Pyridoxal phosphate (R00278, EC 1.4.3.5). Catalysed by pyridoxamine 5'-phosphate oxidase: pdxH (V3331_11295).
- O-Phospho-L-serine <=> N-[(2S)-2-Amino-2-carboxyethyl]-L-glutamate. O-Phospho-L-serine + L-Glutamate <=> N-[(2S)-2-Amino-2-carboxyethyl]-L-glutamate + Orthophosphate (R11705, EC 2.5.1.140). Catalysed by N-(2-amino-2-carboxyethyl)-L-glutamate synthase: sbnA (V3331_05315).
- IMP <=> Inosine. IMP + H2O <=> Inosine + Orthophosphate (R01126, EC 3.1.3.5). Catalysed by 5'/3'-nucleotidase: surE (V3331_05665); 5'-nucleotidase / UDP-sugar diphosphatase: V3331_16940.
- AMP <=> Adenosine. AMP + H2O <=> Adenosine + Orthophosphate (R00183, EC 3.1.3.5). Catalysed by 5'/3'-nucleotidase: surE; 5'-nucleotidase / UDP-sugar diphosphatase: V3331_16940.
- Adenosine <=> Inosine. Adenosine + H2O <=> Inosine + Ammonia (R01560, EC 3.5.4.4). Catalysed by adenosine deaminase: add (V3331_07690).
- Thiamin monophosphate <=> Thiamine. Thiamin monophosphate + H2O <=> Thiamine + Orthophosphate (R02135, EC 3.1.3.100). Catalysed by ribosome biogenesis GTPase / thiamine phosphate phosphatase: rsgA (V3331_12805).
- L-Tryptophan <=> Tryptamine. L-Tryptophan <=> Tryptamine + CO2 (R00685, EC 4.1.1.105, 4.1.1.28). Catalysed by aromatic-L-amino-acid/L-tryptophan decarboxylase: V3331_03100.
- 2-trans,6-trans-Farnesal <=> Farnesoic acid. 2-trans,6-trans-Farnesal + NAD+ + H2O <=> Farnesoic acid + NADH + H+ (R08146, EC 1.2.1.3). Catalysed by aldehyde dehydrogenase (NAD+): V3331_06005.
- Orotate + 5-Phospho-alpha-D-ribose 1-diphosphate <=> Orotidine 5'-phosphate. Orotidine 5'-phosphate + Diphosphate <=> Orotate + 5-Phospho-alpha-D-ribose 1-diphosphate (R01870, EC 2.4.2.10). Catalysed by orotate phosphoribosyltransferase: pyrE (V3331_13765).
- Orotidine 5'-phosphate <=> UMP. Orotidine 5'-phosphate <=> UMP + CO2 (R00965, EC 4.1.1.23). Catalysed by orotidine-5'-phosphate decarboxylase: pyrF (V3331_01845).
- Amylose <=> Starch (R02110, EC 2.4.1.18). Catalysed by 1,4-alpha-glucan branching enzyme: glgB (V3331_10945).
- 7,8-Dihydroneopterin 3'-triphosphate <=> 6-Pyruvoyltetrahydropterin. 7,8-Dihydroneopterin 3'-triphosphate <=> 6-Pyruvoyltetrahydropterin + Triphosphate (R04286, EC 4.2.3.12). Catalysed by 6-pyruvoyltetrahydropterin/6-carboxytetrahydropterin synthase: V3331_09210.
- L-Tyrosine <=> Tyramine. L-Tyrosine <=> Tyramine + CO2 (R00736, EC 4.1.1.28). Catalysed by aromatic-L-amino-acid/L-tryptophan decarboxylase: V3331_03100.
- (2R)-O-Phospho-3-sulfolactate <=> (2R)-3-Sulfolactate. (2R)-O-Phospho-3-sulfolactate + H2O <=> (2R)-3-Sulfolactate + Orthophosphate (R05789, EC 3.1.3.71). Catalysed by 2-phosphosulfolactate phosphatase: V3331_08415.
- (2R)-3-Sulfolactate <=> 3-Sulfopyruvate. (2R)-3-Sulfolactate + NAD+ <=> 3-Sulfopyruvate + NADH + H+ (R07136, EC 1.1.1.37). Catalysed by malate dehydrogenase: mdh.
- Propanoyl-CoA <=> Propenoyl-CoA. Propanoyl-CoA + Oxygen <=> Propenoyl-CoA + Hydrogen peroxide (R12356, EC 1.3.3.6). Catalysed by acyl-CoA oxidase: V3331_09960.
- 3-Oxopropanoate <=> Acetyl-CoA. 3-Oxopropanoate + CoA + NAD+ <=> Acetyl-CoA + CO2 + NADH + H+ (R00705, EC 1.2.1.18, 1.2.1.27). Catalysed by malonate-semialdehyde dehydrogenase (acetylating) / methylmalonate-semialdehyde dehydrogenase: V3331_12595.
- 3-Oxopropanoate <=> Acetyl-CoA. 3-Oxopropanoate + CoA + NADP+ <=> Acetyl-CoA + CO2 + NADPH + H+ (R00706, EC 1.2.1.18). Catalysed by malonate-semialdehyde dehydrogenase (acetylating) / methylmalonate-semialdehyde dehydrogenase: V3331_12595.
- Sarcosine <=> Glycine. Sarcosine + H2O + Oxygen <=> Glycine + Formaldehyde + Hydrogen peroxide (R00610, EC 1.5.3.1). Catalysed by sarcosine oxidase: solA (V3331_04430).
- 3-Aminopropanal <=> beta-Alanine. 3-Aminopropanal + NAD+ + H2O <=> beta-Alanine + NADH + H+ (R00904, EC 1.2.1.3). Catalysed by aldehyde dehydrogenase (NAD+): V3331_06005.
- 1D-myo-Inositol 3-phosphate <=> myo-Inositol. 1D-myo-Inositol 3-phosphate + H2O <=> myo-Inositol + Orthophosphate (R01187, EC 3.1.3.25). Catalysed by myo-inositol-1(or 4)-monophosphatase: V3331_00340.
- L-Arginine <=> Agmatine. L-Arginine <=> Agmatine + CO2 (R00566, EC 4.1.1.19). Catalysed by arginine decarboxylase: speA (V3331_16520).
- N4-Acetylaminobutanal <=> 4-Acetamidobutanoate. N4-Acetylaminobutanal + NAD+ + H2O <=> 4-Acetamidobutanoate + NADH + H+ (R05050, EC 1.2.1.3). Catalysed by aldehyde dehydrogenase (NAD+): V3331_06005.
- 5-Hydroxy-L-tryptophan <=> Serotonin. 5-Hydroxy-L-tryptophan <=> Serotonin + CO2 (R02701, EC 4.1.1.28). Catalysed by aromatic-L-amino-acid/L-tryptophan decarboxylase: V3331_03100.
- 3,4-Dihydroxy-L-phenylalanine <=> Dopamine. 3,4-Dihydroxy-L-phenylalanine <=> Dopamine + CO2 (R02080, EC 4.1.1.28). Catalysed by aromatic-L-amino-acid/L-tryptophan decarboxylase: V3331_03100.
- L-Glutamate <=> L-Glutamyl 5-phosphate. ATP + L-Glutamate <=> ADP + L-Glutamyl 5-phosphate (R00239, EC 2.7.2.11). Catalysed by glutamate 5-kinase: proB (V3331_01150).
- Sulfate <=> Adenylyl sulfate. ATP + Sulfate <=> Diphosphate + Adenylyl sulfate (R00529, EC 2.7.7.4). Catalysed by bifunctional enzyme CysN/CysC: cysC (V3331_15615); sulfate adenylyltransferase subunit 2: cysD (V3331_15620).
- Adenylyl sulfate <=> 3'-Phosphoadenylyl sulfate. ATP + Adenylyl sulfate <=> ADP + 3'-Phosphoadenylyl sulfate (R00509, EC 2.7.1.25). Catalysed by bifunctional enzyme CysN/CysC: cysC.
- (R)-2-Methylmalate <=> 2-Methylmaleate. (R)-2-Methylmalate <=> 2-Methylmaleate + H2O (R03896, EC 4.2.1.35). Catalysed by 3-isopropylmalate/(R)-2-methylmalate dehydratase large subunit: leuC; 3-isopropylmalate/(R)-2-methylmalate dehydratase small subunit: leuD.
- 2-Methylmaleate <=> D-erythro-3-Methylmalate. 2-Methylmaleate + H2O <=> D-erythro-3-Methylmalate (R03898, EC 4.2.1.35). Catalysed by 3-isopropylmalate/(R)-2-methylmalate dehydratase large subunit: leuC; 3-isopropylmalate/(R)-2-methylmalate dehydratase small subunit: leuD.
- 2,5-Dioxopentanoate <=> 2-Oxoglutarate. 2,5-Dioxopentanoate + NADP+ + H2O <=> 2-Oxoglutarate + NADPH + H+ (R00264, EC 1.2.1.3). Catalysed by aldehyde dehydrogenase (NAD+): V3331_06005.
- GMP <=> Guanosine. GMP + H2O <=> Guanosine + Orthophosphate (R01227, EC 3.1.3.5). Catalysed by 5'/3'-nucleotidase: surE; 5'-nucleotidase / UDP-sugar diphosphatase: V3331_16940.
- 4-Amino-5-hydroxymethyl-2-methylpyrimidine <=> 4-Amino-2-methyl-5-(phosphooxymethyl)pyrimidine. ATP + 4-Amino-5-hydroxymethyl-2-methylpyrimidine <=> ADP + 4-Amino-2-methyl-5-(phosphooxymethyl)pyrimidine (R03471, EC 2.7.1.49). Catalysed by hydroxymethylpyrimidine/phosphomethylpyrimidine kinase: thiD.
- 3-Phospho-D-glycerate <=> 3-Phosphonooxypyruvate. 3-Phospho-D-glycerate + NAD+ <=> 3-Phosphonooxypyruvate + NADH + H+ (R01513, EC 1.1.1.95). Catalysed by D-3-phosphoglycerate dehydrogenase / 2-oxoglutarate reductase: serA (V3331_00955).
- alpha-D-Glucose 6-phosphate <=> D-Glucose 1-phosphate. D-Glucose 1-phosphate <=> alpha-D-Glucose 6-phosphate (R00959, EC 5.4.2.2). Catalysed by phosphoglucomutase: pgm.
- L-Glutamate 5-semialdehyde <=> L-Glutamate. L-Glutamate 5-semialdehyde + NADP+ + H2O <=> L-Glutamate + NADPH + H+ (R13148, EC 1.2.1.88). Catalysed by 1-pyrroline-5-carboxylate dehydrogenase: pruA (V3331_02675).
- UDP-N-acetyl-alpha-D-glucosamine <=> UDP-N-acetyl-D-mannosamine (R00420, EC 5.1.3.14). Catalysed by UDP-N-acetylglucosamine 2-epimerase (non-hydrolysing): wecB (V3331_15600).
- Hexadecanoic acid <=> Palmitoyl-CoA. ATP + Hexadecanoic acid + CoA <=> AMP + Palmitoyl-CoA + Diphosphate (R01280, EC 6.2.1.3). Catalysed by long-chain-fatty-acid---CoA ligase: V3331_17715.
- 2-Oxoadipate <=> Glutaryl-CoA. 2-Oxoadipate + CoA + NAD+ <=> Glutaryl-CoA + CO2 + NADH + H+ (R01933, EC 1.2.1.-). Catalysed by dihydrolipoyl dehydrogenase: lpdA.
- Malonyl-[acyl-carrier protein] + Hexadecanoyl-[acp] <=> 3-Oxostearoyl-[acp]. Hexadecanoyl-[acp] + Malonyl-[acyl-carrier protein] <=> 3-Oxostearoyl-[acp] + Acyl-carrier protein + CO2 (R07762, EC 2.3.1.179). Catalysed by 3-oxoacyl-[acyl-carrier-protein] synthase II: fabF.
- 3-Oxostearoyl-[acp] <=> (3R)-3-Hydroxyoctadecanoyl-[acyl-carrier protein]. 3-Oxostearoyl-[acp] + NADPH + H+ <=> (3R)-3-Hydroxyoctadecanoyl-[acyl-carrier protein] + NADP+ (R07763, EC 1.1.1.100). Catalysed by 3-oxoacyl-[acyl-carrier protein] reductase: V3331_02850.
- Pantetheine 4'-phosphate <=> Dephospho-CoA. Dephospho-CoA + H2O <=> Pantetheine 4'-phosphate + AMP (R03036, EC 3.6.1.9). Catalysed by nucleoside triphosphate diphosphatase: mazG (V3331_07835).
- Propanoyl-CoA <=> Propanoyl phosphate. Propanoyl-CoA + Orthophosphate <=> Propanoyl phosphate + CoA (R00921, EC 2.3.1.8). Catalysed by phosphate acetyltransferase: pta.
- Propanoyl-CoA <=> 2-Methylacetoacetyl-CoA. Propanoyl-CoA + Acetyl-CoA <=> CoA + 2-Methylacetoacetyl-CoA (R00927, EC 2.3.1.16). Catalysed by acetyl-CoA acyltransferase: fadI.
- L-Glutamate <=> L-Glutamine. L-Glutamine + H2O <=> L-Glutamate + Ammonia (R00256, EC 3.5.1.2, 6.3.5.5). Catalysed by carbamoyl-phosphate synthase large subunit: carB; carbamoyl-phosphate synthase small subunit: carA; phosphoribosylformylglycinamidine synthase subunit PurQ / glutaminase: purQ.
- L-Glutamate <=> (S)-1-Pyrroline-5-carboxylate. (S)-1-Pyrroline-5-carboxylate + NAD+ + 2 H2O <=> L-Glutamate + NADH + H+ (R00707, EC 1.2.1.88). Catalysed by 1-pyrroline-5-carboxylate dehydrogenase: pruA.
- 2-Oxoglutarate <=> L-Glutamate. L-Glutamate + NAD+ + H2O <=> 2-Oxoglutarate + Ammonia + NADH + H+ (R00243, EC 1.4.1.2). Catalysed by glutamate dehydrogenase: V3331_12410.
- L-erythro-4-Hydroxyglutamate <=> L-1-Pyrroline-3-hydroxy-5-carboxylate. L-1-Pyrroline-3-hydroxy-5-carboxylate + NAD+ + 2 H2O <=> L-erythro-4-Hydroxyglutamate + NADH + H+ (R04444, EC 1.2.1.88). Catalysed by 1-pyrroline-5-carboxylate dehydrogenase: pruA.
- L-erythro-4-Hydroxyglutamate <=> L-1-Pyrroline-3-hydroxy-5-carboxylate. L-1-Pyrroline-3-hydroxy-5-carboxylate + NADP+ + 2 H2O <=> L-erythro-4-Hydroxyglutamate + NADPH + H+ (R04445, EC 1.2.1.88). Catalysed by 1-pyrroline-5-carboxylate dehydrogenase: pruA.
- L-erythro-4-Hydroxyglutamate <=> L-4-Hydroxyglutamate semialdehyde. L-erythro-4-Hydroxyglutamate + NADH + H+ <=> L-4-Hydroxyglutamate semialdehyde + NAD+ + H2O (R05051, EC 1.2.1.88). Catalysed by 1-pyrroline-5-carboxylate dehydrogenase: pruA.
- L-Serine + Glyoxylate <=> Glycine + Hydroxypyruvate. L-Serine + Pyruvate <=> Hydroxypyruvate + L-Alanine (R00585, EC 2.6.1.51). Catalysed by alanine-glyoxylate transaminase / serine-glyoxylate transaminase / serine-pyruvate transaminase: V3331_02400.
- Glycine <=> L-Threonine. L-Threonine <=> Glycine + Acetaldehyde (R00751, EC 4.1.2.48). Catalysed by threonine aldolase: V3331_02810.
- Acetate <=> Acetyl adenylate. ATP + Acetate <=> Diphosphate + Acetyl adenylate (R00316, EC 6.2.1.1). Catalysed by acetyl-CoA synthetase: acs.
- Acetyl adenylate <=> Acetyl-CoA. Acetyl adenylate + CoA <=> AMP + Acetyl-CoA (R00236, EC 6.2.1.1). Catalysed by acetyl-CoA synthetase: acs.
- Acetaldehyde <=> Acetate. Acetaldehyde + NAD+ + H2O <=> Acetate + NADH + H+ (R00710, EC 1.2.1.3). Catalysed by aldehyde dehydrogenase (NAD+): V3331_06005.
- alpha-D-Ribose 1,2-cyclic phosphate 5-phosphate <=> D-Ribose 1,5-bisphosphate. alpha-D-Ribose 1,2-cyclic phosphate 5-phosphate + H2O <=> D-Ribose 1,5-bisphosphate (R10205, EC 3.1.4.55). Catalysed by phosphoribosyl 1,2-cyclic phosphate phosphodiesterase: V3331_01800.
- Pyruvate <=> Acetyl-CoA. Pyruvate + CoA + NAD+ <=> Acetyl-CoA + CO2 + NADH + H+ (R00209, EC 1.2.1.104). Catalysed by pyruvate dehydrogenase E1 component subunit alpha: pdhA (V3331_13670); dihydrolipoyl dehydrogenase: lpdA; pyruvate dehydrogenase E2 component (dihydrolipoyllysine-residue acetyltransferase): V3331_13660.
- Phosphoenolpyruvate <=> Pyruvate. Nucleoside triphosphate + Pyruvate <=> NDP + Phosphoenolpyruvate (R02320, EC 2.7.1.40). Catalysed by pyruvate kinase: pyk.
- Oxaloacetate <=> L-Aspartate. L-Aspartate + H2O + Oxygen <=> Oxaloacetate + Ammonia + Hydrogen peroxide (R00357, EC 1.4.3.16). Catalysed by L-aspartate oxidase: nadB.
- 2-Oxoglutarate <=> Succinyl-CoA. 2-Oxoglutarate + CoA + NAD+ <=> Succinyl-CoA + CO2 + NADH + H+ (R08549, EC 1.2.1.105). Catalysed by 2-oxoglutarate dehydrogenase E1 component: V3331_12435; dihydrolipoyl dehydrogenase: lpdA.
- D-Glutamate <=> D-Glutamine. D-Glutamine + H2O <=> D-Glutamate + Ammonia (R01579, EC 3.5.1.2). Catalysed by phosphoribosylformylglycinamidine synthase subunit PurQ / glutaminase: purQ.
- (S)-Methylmalonate semialdehyde <=> Propanoyl-CoA. (S)-Methylmalonate semialdehyde + CoA + NAD+ <=> Propanoyl-CoA + CO2 + NADH + H+ (R00935, EC 1.2.1.27). Catalysed by malonate-semialdehyde dehydrogenase (acetylating) / methylmalonate-semialdehyde dehydrogenase: V3331_12595.
- (S)-Methylmalonate semialdehyde <=> Methylmalonate. (S)-Methylmalonate semialdehyde + NAD+ + H2O <=> Methylmalonate + NADH + H+ (R03869, EC 1.2.1.3). Catalysed by aldehyde dehydrogenase (NAD+): V3331_06005.
- L-Phenylalanine <=> 2-Phenylacetamide. L-Phenylalanine + Oxygen <=> 2-Phenylacetamide + CO2 (R00698, EC 1.11.1.21). Catalysed by catalase-peroxidase: katG (V3331_10325).
- L-Phenylalanine <=> Phenethylamine. L-Phenylalanine <=> Phenethylamine + CO2 (R00699, EC 4.1.1.28). Catalysed by aromatic-L-amino-acid/L-tryptophan decarboxylase: V3331_03100.
- 4-Coumaryl alcohol <=> p-Hydroxyphenyl lignin (R04007, EC 1.11.1.21). Catalysed by catalase-peroxidase: katG.
- Coniferyl alcohol <=> Guaiacyl lignin (R02596, EC 1.11.1.21). Catalysed by catalase-peroxidase: katG.
- Sinapyl alcohol <=> Syringyl lignin (R03919, EC 1.11.1.21). Catalysed by catalase-peroxidase: katG.
- Itaconate <=> Itaconyl-CoA. ATP + Itaconate + CoA <=> ADP + Orthophosphate + Itaconyl-CoA (R02404, EC 6.2.1.5). Catalysed by succinyl-CoA synthetase alpha subunit: sucD; succinyl-CoA synthetase beta subunit: sucC.
- D-Fructose 6-phosphate <=> D-Fructose 1,6-bisphosphate. Diphosphate + D-Fructose 6-phosphate <=> Orthophosphate + D-Fructose 1,6-bisphosphate (R00764, EC 2.7.1.90). Catalysed by ATP-dependent phosphofructokinase / diphosphate-dependent phosphofructokinase: V3331_12350.
- GTP <=> GMP. GTP + H2O <=> GMP + Diphosphate (R00426, EC 3.6.1.9). Catalysed by nucleoside triphosphate diphosphatase: mazG.
- GTP <=> Guanosine 3'-diphosphate 5'-triphosphate. ATP + GTP <=> AMP + Guanosine 3'-diphosphate 5'-triphosphate (R00429, EC 2.7.6.5). Catalysed by GTP diphosphokinase / guanosine-3',5'-bis(diphosphate) 3'-diphosphatase: V3331_02205.
- Guanosine 3',5'-bis(diphosphate) <=> GDP. Guanosine 3',5'-bis(diphosphate) + H2O <=> GDP + Diphosphate (R00336, EC 3.1.7.2). Catalysed by GTP diphosphokinase / guanosine-3',5'-bis(diphosphate) 3'-diphosphatase: V3331_02205.

Name of this pathway: Metabolic pathways - Gaopeijia maritima
KEGG pathway gmt01100
